Path2Models BMID000000142003: D-Glutamine and D-glutamate metabolism
Organism: Ehrlichia canis (strain Jake)
3 reactions and 4 genes.
The model assigns no subsystems; reactions are grouped by the KEGG pathway of their KEGG reaction, so a group may be only a fragment of its pathway. Arrows are two-way because the pipeline did not curate directions.

- H2O + L-glutamine zwitterion ⇌ NH4(+) + L-glutamate in the intracellular. L-Glutamine amidohydrolase (EC 1.4.1.13, 1.4.7.1, 3.5.1.2, 3.5.1.38, 4.3.3.6, 6.3.5.4, 6.3.5.5), encoded by Ecaj_0054 or Ecaj_0144. KEGG R00256.
- H2O + NAD(+) + L-glutamate ⇌ H(+) + NADH(2-) + NH4(+) + 2-oxoglutarate in the intracellular. L-glutamate:NAD+ oxidoreductase (deaminating) (EC 1.4.1.2, 1.4.1.3, 1.4.1.4), encoded by Ecaj_0306 or Ecaj_0333. KEGG R00243.
- H2O + NADP(+) + L-glutamate ⇌ H(+) + NH4(+) + 2-oxoglutarate + NADPH in the intracellular. L-Glutamate:NADP+ oxidoreductase (deaminating) (EC 1.4.1.13, 1.4.1.2, 1.4.1.3, 1.4.1.4), encoded by Ecaj_0306 or Ecaj_0333. KEGG R00248.

Genes: Ecaj_0306, Ecaj_0333, Ecaj_0054, Ecaj_0144